Reactions with no subsystem in Desulfosporosinus acidiphilus SJ4 (part 2 of 2)
Subsystem of KBase model GCF_000255115.2, a genome-scale metabolic model of Desulfosporosinus acidiphilus SJ4. It holds 240 reactions and 201 genes.

- 12-methyl-3-hydroxy-tetra-decanoyl-ACP → H2O + 12-methyl-trans-tetra-dec-2-enoyl-ACP in the cytosol. 12-methyl-3-hydroxy-tetra-decanoyl-ACP hydro-lyase (EC 4.2.1.0), no gene assigned.
- NADH + H+ + 12-methyl-trans-tetra-dec-2-enoyl-ACP → NAD + 12-methyl-tetra-decanoyl-ACP in the cytosol. 12-methyl-trans-tetra-dec-2-enoyl-ACP:NAD+ oxidoreductase (A-specific) (EC 1.3.1.0), no gene assigned.
- Malonyl-acyl-carrierprotein- + 12-methyl-tetra-decanoyl-ACP → CO2 + ACP + 14-methyl-3-oxo-hexa-decanoyl-ACP in the cytosol. 12-methyl-tetra-decanoyl-ACP:malonyl-[acyl-carrier-protein] C-acyltransferase (decarboxylating) (EC 2.3.1.0), encoded by DESACI_RS17455 and DESACI_RS17425.
- NADPH + H+ + 14-methyl-3-oxo-hexa-decanoyl-ACP ⇌ NADP + 14-methyl-3-hydroxy-hexa-decanoyl-ACP in the cytosol. 14-methyl-3-oxo-hexa-decanoyl-ACP:NADP+ oxidoreductase (EC 1.1.1.0), encoded by DESACI_RS12915 and DESACI_RS11280 and DESACI_RS12955 and DESACI_RS12405 and DESACI_RS17440.
- 14-methyl-3-hydroxy-hexa-decanoyl-ACP → H2O + 14-methyl-trans-hexa-dec-2-enoyl-ACP in the cytosol. 14-methyl-3-hydroxy-hexa-decanoyl-ACP hydro-lyase (EC 4.2.1.0), no gene assigned.
- NADH + H+ + 14-methyl-trans-hexa-dec-2-enoyl-ACP → NAD + 14-methyl-hexa-decanoyl-ACP in the cytosol. 14-methyl-trans-hexa-dec-2-enoyl-ACP:NAD+ oxidoreductase (A-specific) (EC 1.3.1.0), no gene assigned.
- Citrate ⇌ Isocitrate in the cytosol. citrate hydroxymutase (EC 4.2.1.3), encoded by DESACI_RS08365. KEGG R01324.
- → DNA replication in the cytosol. DNA replication, encoded by DESACI_RS00025 and DESACI_RS00145 and DESACI_RS14095 and DESACI_RS19295 and DESACI_RS15670 and DESACI_RS00030 and DESACI_RS04015 and DESACI_RS00010 and DESACI_RS15665 and DESACI_RS05865 and DESACI_RS11210 and DESACI_RS22605 and DESACI_RS08410 and DESACI_RS22375 and DESACI_RS17415 and DESACI_RS14700 and DESACI_RS00090 and DESACI_RS00005 and DESACI_RS18940 and DESACI_RS11215 and DESACI_RS17005 and DESACI_RS05855 and DESACI_RS17610.
- H2O + gly-asp-L ⇌ Glycine + L-Aspartate in the cytosol. aminopeptidase (EC 3.4.13.18), encoded by DESACI_RS02500 or (DESACI_RS16010 and DESACI_RS09065) or DESACI_RS14560.
- H2O + Gly-Phe ⇌ Glycine + L-Phenylalanine in the cytosol. Gly-Phe aminopeptidase (EC 3.4.11.2), encoded by DESACI_RS02500 or (DESACI_RS16010 and DESACI_RS09065) or DESACI_RS14560.
- H2O + L-alanylglycine ⇌ Glycine + L-Alanine in the cytosol. aminopeptidase (EC 3.4.13.18), encoded by DESACI_RS02500 or (DESACI_RS16010 and DESACI_RS09065) or DESACI_RS14560.
- H2O + Gly-Tyr ⇌ Glycine + L-Tyrosine in the cytosol. Gly-Try aminopeptidase (EC 3.4.11.2), encoded by DESACI_RS02500 or (DESACI_RS16010 and DESACI_RS09065) or DESACI_RS14560.
- H2O + Gly-Gln ⇌ Glycine + L-Glutamine in the cytosol. aminopeptidase (EC 3.4.13.18), encoded by DESACI_RS02500 or (DESACI_RS16010 and DESACI_RS09065) or DESACI_RS14560.
- H2O + Gly-Cys ⇌ Glycine + L-Cysteine in the cytosol. Gly-Cys aminopeptidase (EC 3.4.11.2), encoded by DESACI_RS02500 or (DESACI_RS16010 and DESACI_RS09065) or DESACI_RS14560.
- H2O + gly-glu-L ⇌ L-Glutamate + Glycine in the cytosol. methionyl aminopeptidase, encoded by DESACI_RS02500 or (DESACI_RS16010 and DESACI_RS09065) or DESACI_RS14560.
- ATP + L-Glutamate + 10-Formyltetrahydrofolate → ADP + Phosphate + H+ + 10-Formyl-THF-L-glutamate in the cytosol. 10-Formyltetrahydrofolate:L-glutamate ligase (ADP-forming) (EC 6.3.2.12, 6.3.2.17), encoded by DESACI_RS20600. KEGG R01654.
- H2O + ala-L-glu-L ⇌ L-Glutamate + L-Alanine in the cytosol. methionyl aminopeptidase, encoded by DESACI_RS02500 or (DESACI_RS16010 and DESACI_RS09065) or DESACI_RS14560.
- 2-Oxoglutarate + 4-Hydroxy-L-glutamate ⇌ L-Glutamate + 4-Hydroxy-2-oxoglutarate in the cytosol. 4-Hydroxy-L-glutamate:2-oxoglutarate aminotransferase (EC 2.6.1.23), encoded by DESACI_RS10490 and DESACI_RS04580 and DESACI_RS04585 and DESACI_RS11485 and DESACI_RS08355 and DESACI_RS10170. KEGG R03266.
- H2O + ala-L-Thr-L ⇌ L-Alanine + L-Threonine in the cytosol. methionyl aminopeptidase, encoded by DESACI_RS02500 or (DESACI_RS16010 and DESACI_RS09065) or DESACI_RS14560.
- H2O + Ala-Gln ⇌ L-Alanine + L-Glutamine in the cytosol. aminopeptidase (EC 3.4.13.18), encoded by DESACI_RS02500 or (DESACI_RS16010 and DESACI_RS09065) or DESACI_RS14560.
- H2O + ala-L-asp-L ⇌ L-Alanine + L-Aspartate in the cytosol. aminopeptidase (EC 3.4.13.18), encoded by DESACI_RS02500 or (DESACI_RS16010 and DESACI_RS09065) or DESACI_RS14560.
- H2O + Ala-His ⇌ L-Alanine + L-Histidine in the cytosol. aminopeptidase (EC 3.4.13.18), encoded by DESACI_RS02500 or (DESACI_RS16010 and DESACI_RS09065) or DESACI_RS14560.
- H2O + H+ + met-L-ala-L ⇌ L-Alanine + L-Methionine in the cytosol. methionyl aminopeptidase, encoded by DESACI_RS02500 or (DESACI_RS16010 and DESACI_RS09065) or DESACI_RS14560.
- H2O + Gly-Met ⇌ Glycine + L-Methionine in the cytosol. aminopeptidase (EC 3.4.13.18), encoded by DESACI_RS02500 or (DESACI_RS16010 and DESACI_RS09065) or DESACI_RS14560.
- H2O + Gly-Leu ⇌ Glycine + L-Leucine in the cytosol. Gly-Leu aminopeptidase (EC 3.4.11.2), encoded by DESACI_RS02500 or (DESACI_RS16010 and DESACI_RS09065) or DESACI_RS14560.
- H2O + gly-asn-L ⇌ Glycine + L-Asparagine in the cytosol. methionyl aminopeptidase, encoded by DESACI_RS02500 or (DESACI_RS16010 and DESACI_RS09065) or DESACI_RS14560.
- 24 UDP-glucose + Isopentadecanoyllipoteichoic acid (n=24), linked, unsubstituted ⇌ 24 UDP + Isopentadecanoyllipoteichoic acid (n=24), linked, glucose substituted in the cytosol. isopentadecanoyl-lipoteichoic acid synthesis (n=24), linked, glucose substituted (EC 2.4.1.52), encoded by DESACI_RS22005.
- UDP-glucose + 1,2-Dianteisopentadecanoyl-sn-glycerol ⇌ UDP + Monoglucosyl-1,2 dianteisopentadecanoylglycerol in the cytosol. anteisopentadecanoyl-UDP-glucosyltransferase (monoglucosyl), encoded by DESACI_RS20675 and DESACI_RS13325 and DESACI_RS22225.
- UDP-glucose + Monoglucosyl-1,2 dianteisopentadecanoylglycerol ⇌ UDP + Diglucosyl-1,2 dianteisopentadecanoylglycerol in the cytosol. anteisopentadecanoyl-UDP-glucosyltransferase (diglucosyl), encoded by DESACI_RS20675 and DESACI_RS13325 and DESACI_RS22225.
- Malonyl-acyl-carrierprotein- + 4-methyl-pentanoyl-ACP → CO2 + ACP + 6-methyl-3-oxo-heptanoyl-ACP in the cytosol. 4-methyl-pentanoyl-ACP:malonyl-[acyl-carrier-protein] C-acyltransferase (decarboxylating) (EC 2.3.1.0), encoded by DESACI_RS17455 and DESACI_RS17425.
- NADPH + H+ + 6-methyl-3-oxo-heptanoyl-ACP ⇌ NADP + 6-methyl-3-hydroxy-heptanoyl-ACP in the cytosol. 6-methyl-3-oxo-heptanoyl-ACP:NADP+ oxidoreductase (EC 1.1.1.0), encoded by DESACI_RS12915 and DESACI_RS11280 and DESACI_RS12955 and DESACI_RS12405 and DESACI_RS17440.
- UDP-glucose + 1,2-Dianteisoheptadecanoyl-sn-glycerol ⇌ UDP + Monoglucosyl-1,2 dianteisoheptadecanoylglycerol in the cytosol. anteisoheptadecanoyl-UDP-glucosyltransferase (monoglucosyl), encoded by DESACI_RS20675 and DESACI_RS13325 and DESACI_RS22225.
- UDP-glucose + Monoglucosyl-1,2 dianteisoheptadecanoylglycerol ⇌ UDP + Diglucosyl-1,2 dianteisoheptadecanoylglycerol in the cytosol. anteisoheptadecanoyl-UDP-glucosyltransferase (diglucosyl), encoded by DESACI_RS20675 and DESACI_RS13325 and DESACI_RS22225.
- 24 CDPglycerol + Diglucosyl-1,2 dianteisoheptadecanoylglycerol → 24 CMP + 24 H+ + Anteisoheptadecanoyllipoteichoic acid (n=24), linked, unsubstituted in the cytosol. anteisoheptadecanoyl-lipoteichoic acid synthesis (n=24), linked, unsubstituted (EC 2.7.8.12), no gene assigned.
- 24 UDP-N-acetylglucosamine + Anteisoheptadecanoyllipoteichoic acid (n=24), linked, unsubstituted ⇌ 24 UDP + Anteisoheptadecanoyllipoteichoic acid (n=24), linked, N-acetyl-D-glucosamine in the cytosol. anteisoheptadecanoyl-lipoteichoic acid synthesis (n=24), linked, N-acetylglucosamine substituted (EC 2.7.8.-), encoded by DESACI_RS08380 and DESACI_RS00990.
- 24 UDP-glucose + Anteisoheptadecanoyllipoteichoic acid (n=24), linked, unsubstituted ⇌ 24 UDP + Anteisoheptadecanoyllipoteichoic acid (n=24), linked, glucose substituted in the cytosol. anteisoheptadecanoyl-lipoteichoic acid synthesis (n=24), linked, glucose substituted (EC 2.4.1.52), encoded by DESACI_RS22005.
- 24 ATP + 24 D-Alanine + Anteisoheptadecanoyllipoteichoic acid (n=24), linked, unsubstituted → 24 PPi + 24 AMP + 48 H+ + Anteisoheptadecanoyllipoteichoic acid (n=24), linked, D-alanine substituted in the cytosol. anteisoheptadecanoyl-lipoteichoic acid synthesis (n=24), unlinked, D-alanine substituted, no gene assigned.
- NAD + TTP ⇌ NADP + H+ + dTDP in the cytosol. NAD kinase (dTTP) (EC 2.7.1.23), encoded by DESACI_RS15870.
- 24 UDP-N-acetylglucosamine + Palmitoyllipoteichoic acid (n=24), linked, unsubstituted ⇌ 24 UDP + Palmitoyllipoteichoic acid (n=24), linked, N-acetyl-D-glucosamine in the cytosol. palmitoyl-lipoteichoic acid synthesis (n=24), linked, N-acetylglucosamine substituted (EC 2.7.8.-), encoded by DESACI_RS08380 and DESACI_RS00990.
- H2O + gly-pro-L → Glycine + L-Proline in the cytosol. methionyl aminopeptidase, encoded by DESACI_RS02500 or (DESACI_RS16010 and DESACI_RS09065) or DESACI_RS14560.
- O2 + 2 2-Methylbutyryl-CoA ⇌ 2 H2O + 2 Tiglyl-CoA in the cytosol. (S)-2-methylbutanoyl-CoA:oxygen 2,3-oxidoreductase (EC 1.3.99.2), encoded by DESACI_RS08715 and DESACI_RS17225 and DESACI_RS10245 and DESACI_RS21295 and DESACI_RS10600 and DESACI_RS02095 and DESACI_RS11125 and DESACI_RS03420 and DESACI_RS05755 and DESACI_RS13930.
- ATP + CoA + fa4 → PPi + AMP + fa4coa in the cytosol. FACOAL150(anteiso) (EC 6.2.1.3), encoded by DESACI_RS05760 and DESACI_RS07910 and DESACI_RS05190 and DESACI_RS05210 and DESACI_RS07235 and DESACI_RS05165.
- Malonyl-acyl-carrierprotein- + 6-methyl-heptanoyl-ACP → CO2 + ACP + 8-methyl-3-oxo-nonanoyl-ACP in the cytosol. 6-methyl-heptanoyl-ACP:malonyl-[acyl-carrier-protein] C-acyltransferase (decarboxylating) (EC 2.3.1.0), encoded by DESACI_RS17455 and DESACI_RS17425.
- NADPH + H+ + 8-methyl-3-oxo-nonanoyl-ACP ⇌ NADP + 8-methyl-3-hydroxy-nonanoyl-ACP in the cytosol. 8-methyl-3-oxo-nonanoyl-ACP:NADP+ oxidoreductase (EC 1.1.1.0), encoded by DESACI_RS12915 and DESACI_RS11280 and DESACI_RS12955 and DESACI_RS12405 and DESACI_RS17440.
- CO2 + Acetyl-CoA + H+ + Reducedferredoxin ⇌ CoA + Pyruvate + Oxidizedferredoxin in the cytosol. pyruvate ferredoxin oxidoreductase (EC 1.2.7.1), encoded by DESACI_RS00110 and DESACI_RS02115.
- TPP + ALCTT ⇌ Pyruvate + 2-Hydroxyethyl-ThPP in the cytosol. 2-Acetolactate pyruvate-lyase (carboxylating) (EC 2.2.1.6), encoded by DESACI_RS05450 and DESACI_RS15495 and DESACI_RS15490 and DESACI_RS05445. KEGG R03050.
- 2-Oxobutyrate + 2-Hydroxyethyl-ThPP ⇌ TPP + 2-Aceto-2-hydroxybutanoate in the cytosol. (S)-2-Aceto-2-hydroxybutanoate pyruvate-lyase (carboxylating) (EC 2.2.1.6), encoded by DESACI_RS05450 and DESACI_RS15495 and DESACI_RS15490 and DESACI_RS05445. KEGG R04673.
- 24 UDP-N-acetylglucosamine + Anteisopentadecanoyllipoteichoic acid (n=24), linked, unsubstituted ⇌ 24 UDP + Anteisopentadecanoyllipoteichoic acid (n=24), linked, N-acetyl-D-glucosamine in the cytosol. anteisopentadecanoyl-lipoteichoic acid synthesis (n=24), linked, N-acetylglucosamine substituted (EC 2.7.8.-), encoded by DESACI_RS08380 and DESACI_RS00990.
- ATP + H2CO3 + AIR → ADP + Phosphate + H+ + 5'-Phosphoribosyl-4-carboxy-5-aminoimidazole in the cytosol. NCAIR synthetase and NCAIR mutase, encoded by DESACI_RS04205.
- H2O + AIR ⇌ 0.5 O2 + Phosphate + H+ + Glycolaldehyde + Toxopyrimidine in the cytosol. 4-amino-5-hydroxymethyl-2-methylpyrimidine synthetase, encoded by DESACI_RS11950 and DESACI_RS11955 and DESACI_RS11845.
- Acetyl-CoA + Carboxybiotin-carboxyl-carrier protein → Malonyl-CoA + Holo-[carboxylase] in the cytosol. Acetyl-CoA:carbon-dioxide ligase (ADP-forming) (EC 6.4.1.2), encoded by DESACI_RS08430 and DESACI_RS08425 and DESACI_RS09025. KEGG R04386.
- H+ + dATP + GMP ⇌ GDP + dADP in the cytosol. guanylate kinase (GMP:dATP), encoded by DESACI_RS17650.
- → RNA transcription in the cytosol. RNA transcription, encoded by DESACI_RS22515 and DESACI_RS17420 and DESACI_RS02355 and DESACI_RS08320 and DESACI_RS02360 and DESACI_RS02530 and DESACI_RS19640 and DESACI_RS17360 and DESACI_RS18935 and DESACI_RS08370 and DESACI_RS16910.
- UDP-glucose + 1,2-Diisotetradecanoyl-sn-glycerol ⇌ UDP + Monoglucosyl-1,2 diisotetradecanoylglycerol in the cytosol. isotetradecanoyl-UDP-glucosyltransferase (monoglucosyl), encoded by DESACI_RS20675 and DESACI_RS13325 and DESACI_RS22225.
- UDP-glucose + Monoglucosyl-1,2 diisotetradecanoylglycerol ⇌ UDP + Diglucosyl-1,2 diisotetradecanoylglycerol in the cytosol. isotetradecanoyl-UDP-glucosyltransferase (diglucosyl), encoded by DESACI_RS20675 and DESACI_RS13325 and DESACI_RS22225.
- H2O + NAD + Aminoacetaldehyde → NADH + Glycine + 2 H+ in the cytosol. aldehyde dehydrogenase (aminoacetaldehyde, NAD), encoded by DESACI_RS12770 and DESACI_RS17125.
- H2O + Ala-Leu → L-Alanine + L-Leucine in the cytosol. aminopeptidase (EC 3.4.13.18), encoded by DESACI_RS02500 or (DESACI_RS16010 and DESACI_RS09065) or DESACI_RS14560.
- 24 UDP-glucose + Myristoyllipoteichoic acid (n=24), linked, unsubstituted ⇌ 24 UDP + Myristoyllipoteichoic acid (n=24), linked, glucose substituted in the cytosol. myristoyl-lipoteichoic acid synthesis (n=24), linked, glucose substituted (EC 2.4.1.52), encoded by DESACI_RS22005.
- ATP + CoA + fa12 → PPi + AMP + fa12coa in the cytosol. FACOAL170(anteiso) (EC 6.2.1.3), encoded by DESACI_RS05760 and DESACI_RS07910 and DESACI_RS05190 and DESACI_RS05210 and DESACI_RS07235 and DESACI_RS05165.
- → Protein biosynthesis in the cytosol. Protein biosynthesis, encoded by DESACI_RS17375 and DESACI_RS20195 and DESACI_RS02350 and DESACI_RS19050 and DESACI_RS02455 and DESACI_RS16870 and DESACI_RS17600 and DESACI_RS02515 and DESACI_RS17350 and DESACI_RS22355 and DESACI_RS02470 and DESACI_RS22155 and DESACI_RS00045 and DESACI_RS02400 and DESACI_RS22380 and DESACI_RS00745 and DESACI_RS02340 and DESACI_RS02345 and DESACI_RS20185 and DESACI_RS02410 and DESACI_RS02430 and DESACI_RS02535 and DESACI_RS02415 and DESACI_RS02420 and DESACI_RS02320 and DESACI_RS02520 and DESACI_RS02450 and DESACI_RS02475 and DESACI_RS02405 and DESACI_RS20605 and DESACI_RS00740 and DESACI_RS22370 and DESACI_RS02525 and DESACI_RS00790 and DESACI_RS22200 and DESACI_RS16525 and DESACI_RS05870 and DESACI_RS05880 and DESACI_RS19045 and DESACI_RS05810 and DESACI_RS02510 and DESACI_RS00440 and DESACI_RS02460 and DESACI_RS02395 and DESACI_RS02445 and DESACI_RS19325 and DESACI_RS02425 and DESACI_RS02280 and DESACI_RS00355 and DESACI_RS02435 and DESACI_RS02485 and DESACI_RS19110 and DESACI_RS02120 and DESACI_RS19290 and DESACI_RS16530 and DESACI_RS02465 and DESACI_RS02555 and DESACI_RS00755 and DESACI_RS02375 and DESACI_RS02390 and DESACI_RS17530 and DESACI_RS02440 and DESACI_RS00730 and DESACI_RS00170 and DESACI_RS02290 and DESACI_RS15675 and DESACI_RS16970 and DESACI_RS02370 and DESACI_RS02480 and DESACI_RS16470 and DESACI_RS00760 and DESACI_RS05875 and DESACI_RS02560.
- UDP-glucose + 1,2-Diacyl-sn-glycerol dioctadecanoyl ⇌ UDP + Monoglucosyl-1,2 distearoylglycerol in the cytosol. stearoyl-UDP-glucosyltransferase (monoglucosyl), encoded by DESACI_RS20675 and DESACI_RS13325 and DESACI_RS22225.
- UDP-glucose + Monoglucosyl-1,2 distearoylglycerol ⇌ UDP + Diglucosyl-1,2 distearoylglycerol in the cytosol. stearoyl-UDP-glucosyltransferase (diglucosyl), encoded by DESACI_RS20675 and DESACI_RS13325 and DESACI_RS22225.
- 24 CDPglycerol + Diglucosyl-1,2 distearoylglycerol → 24 CMP + 24 H+ + Stearoyllipoteichoic acid (n=24), linked, unsubstituted in the cytosol. stearoyl-lipoteichoic acid synthesis (n=24), linked, unsubstituted (EC 2.7.8.12), no gene assigned.
- 24 UDP-N-acetylglucosamine + Stearoyllipoteichoic acid (n=24), linked, unsubstituted ⇌ 24 UDP + Stearoyllipoteichoic acid (n=24), linked, N-acetyl-D-glucosamine in the cytosol. stearoyl-lipoteichoic acid synthesis (n=24), linked, N-acetylglucosamine substituted (EC 2.7.8.-), encoded by DESACI_RS08380 and DESACI_RS00990.
- 24 UDP-glucose + Stearoyllipoteichoic acid (n=24), linked, unsubstituted ⇌ 24 UDP + Stearoyllipoteichoic acid (n=24), linked, glucose substituted in the cytosol. stearoyl-lipoteichoic acid synthesis (n=24), linked, glucose substituted (EC 2.4.1.52), encoded by DESACI_RS22005.
- 24 ATP + 24 D-Alanine + Stearoyllipoteichoic acid (n=24), linked, unsubstituted → 24 PPi + 24 AMP + 48 H+ + Stearoyllipoteichoic acid (n=24), linked, D-alanine substituted in the cytosol. stearoyl-lipoteichoic acid synthesis (n=24), unlinked, D-alanine substituted, no gene assigned.
- Malonyl-acyl-carrierprotein- + 12-methyl-tridecanoyl-ACP → CO2 + ACP + 14-methyl-3-oxo-pentadecanoyl-ACP in the cytosol. 12-methyl-tridecanoyl-ACP:malonyl-[acyl-carrier-protein] C-acyltransferase (decarboxylating) (EC 2.3.1.0), encoded by DESACI_RS17455 and DESACI_RS17425.
- NADPH + H+ + 14-methyl-3-oxo-pentadecanoyl-ACP ⇌ NADP + 14-methyl-3-hydroxy-pentadecanoyl-ACP in the cytosol. 14-methyl-3-oxo-pentadecanoyl-ACP:NADP+ oxidoreductase (EC 1.1.1.0), encoded by DESACI_RS12915 and DESACI_RS11280 and DESACI_RS12955 and DESACI_RS12405 and DESACI_RS17440.
- 24 UDP-glucose + Anteisopentadecanoyllipoteichoic acid (n=24), linked, unsubstituted ⇌ 24 UDP + Anteisopentadecanoyllipoteichoic acid (n=24), linked, glucose substituted in the cytosol. anteisopentadecanoyl-lipoteichoic acid synthesis (n=24), linked, glucose substituted (EC 2.4.1.52), encoded by DESACI_RS22005.
- UDP-glucose + 1,2-Diisoheptadecanoyl-sn-glycerol ⇌ UDP + Monoglucosyl-1,2 diisoheptadecanoylglycerol in the cytosol. isoheptadecanoyl-UDP-glucosyltransferase (monoglucosyl), encoded by DESACI_RS20675 and DESACI_RS13325 and DESACI_RS22225.
- UDP-glucose + Monoglucosyl-1,2 diisoheptadecanoylglycerol ⇌ UDP + Diglucosyl-1,2 diisoheptadecanoylglycerol in the cytosol. isoheptadecanoyl-UDP-glucosyltransferase (diglucosyl), encoded by DESACI_RS20675 and DESACI_RS13325 and DESACI_RS22225.
- 24 CDPglycerol + Diglucosyl-1,2 diisoheptadecanoylglycerol → 24 CMP + 24 H+ + Isoheptadecanoyllipoteichoic acid (n=24), linked, unsubstituted in the cytosol. isoheptadecanoyl-lipoteichoic acid synthesis (n=24), linked, unsubstituted (EC 2.7.8.12), no gene assigned.
- 24 UDP-N-acetylglucosamine + Isoheptadecanoyllipoteichoic acid (n=24), linked, unsubstituted ⇌ 24 UDP + Isoheptadecanoyllipoteichoic acid (n=24), linked, N-acetyl-D-glucosamine in the cytosol. isoheptadecanoyl-lipoteichoic acid synthesis (n=24), linked, N-acetylglucosamine substituted (EC 2.7.8.-), encoded by DESACI_RS08380 and DESACI_RS00990.
- 24 UDP-glucose + Isoheptadecanoyllipoteichoic acid (n=24), linked, unsubstituted ⇌ 24 UDP + Isoheptadecanoyllipoteichoic acid (n=24), linked, glucose substituted in the cytosol. isoheptadecanoyl-lipoteichoic acid synthesis (n=24), linked, glucose substituted (EC 2.4.1.52), encoded by DESACI_RS22005.
- 24 ATP + 24 D-Alanine + Isoheptadecanoyllipoteichoic acid (n=24), linked, unsubstituted → 24 PPi + 24 AMP + 48 H+ + Isoheptadecanoyllipoteichoic acid (n=24), linked, D-alanine substituted in the cytosol. isoheptadecanoyl-lipoteichoic acid synthesis (n=24), unlinked, D-alanine substituted, no gene assigned.
- Citrate ⇌ Acetate + Oxaloacetate in the cytosol. citrate oxaloacetate-lyase (forming acetate from the pro-S carboxymethyl group of citrate) (EC 4.1.3.6), encoded by DESACI_RS03275 or (DESACI_RS04305 and DESACI_RS03270) or DESACI_RS03280. KEGG R00362.
- ALCTT ⇌ 2-Oxo-3-hydroxyisovalerate in the cytosol. 2-Acetolactate methylmutase (EC 5.4.99.3), encoded by DESACI_RS15485. KEGG R03052.
- hexadecanoyl-acp + Malonyl-acyl-carrierprotein- → CO2 + ACP + 3-Oxooctodecanoyl-ACP in the cytosol. 3-Oxooctodecanoyl-ACP:malonyl-[acyl-carrier-protein] C-acyltransferase (decarboxylating) (EC 2.3.1.0), encoded by DESACI_RS17455 and DESACI_RS17425.
- NADPH + H+ + 3-Oxooctodecanoyl-ACP ⇌ NADP + 3-Hydroxyoctodecanoyl-ACP in the cytosol. 3-Hydroxyoctodecanoyl-ACP:NADP+ oxidoreductase (EC 1.1.1.0), encoded by DESACI_RS12915 and DESACI_RS11280 and DESACI_RS12955 and DESACI_RS12405 and DESACI_RS17440.
- 24 UDP-N-acetylglucosamine + Isopentadecanoyllipoteichoic acid (n=24), linked, unsubstituted ⇌ 24 UDP + Isopentadecanoyllipoteichoic acid (n=24), linked, N-acetyl-D-glucosamine in the cytosol. isopentadecanoyl-lipoteichoic acid synthesis (n=24), linked, N-acetylglucosamine substituted (EC 2.7.8.-), encoded by DESACI_RS08380 and DESACI_RS00990.
- H2O + 5-Hydroxyisourate → CO2 + H+ + (R)-Allantoin in the cytosol. rxn04132, no gene assigned. KEGG R06063.
- D-Glucose ⇌ D-Fructose in the cytosol. D-glucose aldose-ketose-isomerase (EC 5.3.1.5), encoded by DESACI_RS05005. KEGG R00307.
- ATP + CoA + fa1 → PPi + AMP + fa1coa in the cytosol. FACOAL140(ISO) (EC 6.2.1.3), encoded by DESACI_RS05760 and DESACI_RS07910 and DESACI_RS05190 and DESACI_RS05210 and DESACI_RS07235 and DESACI_RS05165.
- 24 UDP-glucose + Isotetradecanoyllipoteichoic acid (n=24), linked, unsubstituted ⇌ 24 UDP + Isotetradecanoyllipoteichoic acid (n=24), linked, glucose substituted in the cytosol. isotetradecanoyl-lipoteichoic acid synthesis (n=24), linked, glucose substituted (EC 2.4.1.52), encoded by DESACI_RS22005.
- H+ + Glycerol-3-phosphate + Palmitoyl-CoA → CoA + 1-hexadecanoyl-sn-glycerol 3-phosphate in the cytosol. glycerol-3-phosphate: acyl-coa acyltransferase (16:0) (EC 2.3.1.15), encoded by DESACI_RS08695 and DESACI_RS17460.
- Palmitoyl-CoA + 1-hexadecanoyl-sn-glycerol 3-phosphate → CoA + 1,2-dihexadecanoyl-sn-glycerol 3-phosphate in the cytosol. palmitoyl-1-acylglycerol-3-phosphate O-acyltransferase (EC 2.3.1.51), encoded by DESACI_RS08665 and DESACI_RS08180.
- ATP + CoA + fa11 → PPi + AMP + fa11coa in the cytosol. FACOAL170(ISO) (EC 6.2.1.3), encoded by DESACI_RS05760 and DESACI_RS07910 and DESACI_RS05190 and DESACI_RS05210 and DESACI_RS07235 and DESACI_RS05165.
- D-glucose-6-phosphate ⇌ D-fructose-6-phosphate in the cytosol. D-glucose-6-phosphate aldose-ketose-isomerase (EC 5.3.1.9), encoded by DESACI_RS14685. KEGG R00771.
- UDP-glucose + 1,2-Diisohexadecanoyl-sn-glycerol ⇌ UDP + Monoglucosyl-1,2 diisohexadecanoylglycerol in the cytosol. isohexadecanoyl-UDP-glucosyltransferase (monoglucosyl), encoded by DESACI_RS20675 and DESACI_RS13325 and DESACI_RS22225.
- UDP-glucose + Monoglucosyl-1,2 diisohexadecanoylglycerol ⇌ UDP + Diglucosyl-1,2 diisohexadecanoylglycerol in the cytosol. isohexadecanoyl-UDP-glucosyltransferase (diglucosyl), encoded by DESACI_RS20675 and DESACI_RS13325 and DESACI_RS22225.
- UDP-glucose + 1,2-Diacyl-sn-glycerol dihexadecanoyl ⇌ UDP + Monoglucosyl-1,2 dipalmitoylglycerol in the cytosol. palmitoyl-UDP-glucosyltransferase (monoglucosyl), encoded by DESACI_RS20675 and DESACI_RS13325 and DESACI_RS22225.
- UDP-glucose + Monoglucosyl-1,2 dipalmitoylglycerol ⇌ UDP + Diglucosyl-1,2 dipalmitoylglycerol in the cytosol. palmitoyl-UDP-glucosyltransferase (diglucosyl), encoded by DESACI_RS20675 and DESACI_RS13325 and DESACI_RS22225.
- 24 UDP-glucose + Isohexadecanoyllipoteichoic acid (n=24), linked, unsubstituted ⇌ 24 UDP + Isohexadecanoyllipoteichoic acid (n=24), linked, glucose substituted in the cytosol. isohexadecanoyl-lipoteichoic acid synthesis (n=24), linked, glucose substituted (EC 2.4.1.52), encoded by DESACI_RS22005.
- ATP + CoA + fa3 → PPi + AMP + fa3coa in the cytosol. FACOAL150(ISO) (EC 6.2.1.3), encoded by DESACI_RS05760 and DESACI_RS07910 and DESACI_RS05190 and DESACI_RS05210 and DESACI_RS07235 and DESACI_RS05165.
- NAD + Dihydrolipoamide ⇌ NADH + H+ + Lipoamide in the cytosol. Dihydrolipoamide:NAD+ oxidoreductase (EC 1.8.1.4), encoded by DESACI_RS17995. KEGG R01698.
- 24 UDP-N-acetylglucosamine + Isohexadecanoyllipoteichoic acid (n=24), linked, unsubstituted ⇌ 24 UDP + Isohexadecanoyllipoteichoic acid (n=24), linked, N-acetyl-D-glucosamine in the cytosol. isohexadecanoyl-lipoteichoic acid synthesis (n=24), linked, N-acetylglucosamine substituted (EC 2.7.8.-), encoded by DESACI_RS08380 and DESACI_RS00990.
- Phosphate + Glycogen ⇌ Glucose-1-phosphate + glycogen(n-1) in the cytosol. 1,4-alpha-glucan-branching enzyme, encoded by DESACI_RS03155 and DESACI_RS04765.
- H2O + 5-Hydroxyisourate → CO2 + H+ + Allantoin in the cytosol. rxn04133, no gene assigned. KEGG R06064.
- H2O + Allantoin ⇌ Allantoate in the cytosol. Allantoin amidohydrolase (EC 3.5.2.5), encoded by DESACI_RS03980 and DESACI_RS03975. KEGG R02424.
- UDP-glucose + 1,2-Diisopentadecanoyl-sn-glycerol ⇌ UDP + Monoglucosyl-1,2 diisopentadecanoylglycerol in the cytosol. isopentadecanoyl-UDP-glucosyltransferase (monoglucosyl), encoded by DESACI_RS20675 and DESACI_RS13325 and DESACI_RS22225.
- UDP-glucose + Monoglucosyl-1,2 diisopentadecanoylglycerol ⇌ UDP + Diglucosyl-1,2 diisopentadecanoylglycerol in the cytosol. isopentadecanoyl-UDP-glucosyltransferase (diglucosyl), encoded by DESACI_RS20675 and DESACI_RS13325 and DESACI_RS22225.
- H2O + Acetamide → NH3 + Acetate in the cytosol. Acetamide amidohydrolase (EC 3.5.1.4), encoded by DESACI_RS14280. KEGG R00321.
- Malonyl-acyl-carrierprotein- + 8-methyl-nonanoyl-ACP → CO2 + ACP + 10-methyl-3-oxo-undecanoyl-ACP in the cytosol. 8-methyl-nonanoyl-ACP:malonyl-[acyl-carrier-protein] C-acyltransferase (decarboxylating) (EC 2.3.1.0), encoded by DESACI_RS17455 and DESACI_RS17425.
- NADPH + H+ + 10-methyl-3-oxo-undecanoyl-ACP ⇌ NADP + 10-methyl-3-hydroxy-undecanoyl-ACP in the cytosol. 10-methyl-3-oxo-undecanoyl-ACP:NADP+ oxidoreductase (EC 1.1.1.0), encoded by DESACI_RS12915 and DESACI_RS11280 and DESACI_RS12955 and DESACI_RS12405 and DESACI_RS17440.
- UDP-glucose + 1,2-Diacyl-sn-glycerol ditetradecanoyl ⇌ UDP + Monoglucosyl-1,2 dimyristoylglycerol in the cytosol. myristoyl-UDP-glucosyltransferase (monoglucosyl), encoded by DESACI_RS20675 and DESACI_RS13325 and DESACI_RS22225.
- UDP-glucose + Monoglucosyl-1,2 dimyristoylglycerol ⇌ UDP + Diglucosyl-1,2 dimyristoylglycerol in the cytosol. myristoyl-UDP-glucosyltransferase (diglucosyl), encoded by DESACI_RS20675 and DESACI_RS13325 and DESACI_RS22225.
- 24 UDP-N-acetylglucosamine + Myristoyllipoteichoic acid (n=24), linked, unsubstituted ⇌ 24 UDP + Myristoyllipoteichoic acid (n=24), linked, N-acetyl-D-glucosamine in the cytosol. myristoyl-lipoteichoic acid synthesis (n=24), linked, N-acetylglucosamine substituted (EC 2.7.8.-), encoded by DESACI_RS08380 and DESACI_RS00990.
- H2O + Cystathionine → NH3 + Pyruvate + Homocysteine in the cytosol. Cystathionine L-homocysteine-lyase (deaminating) (EC 4.4.1.8), encoded by DESACI_RS11365. KEGG R01285.
- O2 + 2 Isobutyryl-CoA → 2 H2O + 2 Methacrylyl-CoA in the cytosol. 2-Methylpropanoyl-CoA:oxygen 2,3-oxidoreductase (EC 1.3.99.2), encoded by DESACI_RS08715 and DESACI_RS17225 and DESACI_RS10600 and DESACI_RS21295 and DESACI_RS13930 and DESACI_RS03420 and DESACI_RS11125 and DESACI_RS02095 and DESACI_RS05755 and DESACI_RS10245.
- 24 UDP-N-acetylglucosamine + Isotetradecanoyllipoteichoic acid (n=24), linked, unsubstituted ⇌ 24 UDP + Isotetradecanoyllipoteichoic acid (n=24), linked, N-acetyl-D-glucosamine in the cytosol. isotetradecanoyl-lipoteichoic acid synthesis (n=24), linked, N-acetylglucosamine substituted (EC 2.7.8.-), encoded by DESACI_RS08380 and DESACI_RS00990.
- Malonyl-acyl-carrierprotein- + 10-methyl-undecanoyl-ACP → CO2 + ACP + 12-methyl-3-oxo-tridecanoyl-ACP in the cytosol. 10-methyl-undecanoyl-ACP:malonyl-[acyl-carrier-protein] C-acyltransferase (decarboxylating) (EC 2.3.1.0), encoded by DESACI_RS17455 and DESACI_RS17425.
- NADPH + H+ + 12-methyl-3-oxo-tridecanoyl-ACP ⇌ NADP + 12-methyl-3-hydroxy-tridecanoyl-ACP in the cytosol. 12-methyl-3-oxo-tridecanoyl-ACP:NADP+ oxidoreductase (EC 1.1.1.0), encoded by DESACI_RS12915 and DESACI_RS11280 and DESACI_RS12955 and DESACI_RS12405 and DESACI_RS17440.
- H2O + Adenosine 3-5-bisphosphate → Phosphate + AMP in the cytosol. Adenosine 3',5'-bisphosphate 3'-phosphohydrolase (EC 3.1.3.7), no gene assigned. KEGG R00188.
- 45 CDPglycerol + N-Acetyl-beta-D-mannosaminyl-1,4-N-acetyl-D- glucosaminyldiphosphoundecaprenol → 45 CMP + 45 H+ + Prenol-45n teichoic acid in the cytosol. CDP-glycerol:poly(glycerophosphate) glycerophosphotransferase (EC 2.7.8.12), no gene assigned.
- 45 UDP-glucose + Prenol-45n teichoic acid ⇌ 45 UDP + Prenol-45n teichoic acid-glucose substituted in the cytosol. Poly(glycerol-phosphate) alpha-glucosyltransferase (EC 2.4.1.52), encoded by DESACI_RS22005.
- 45 ATP + 45 D-Alanine + Prenol-45n teichoic acid → 45 PPi + 45 AMP + 90 H+ + Prenol-45n teichoic acid-alanine substituted in the cytosol. D-alanine-poly(phosphoribitol) ligase (EC 6.1.1.13), encoded by DESACI_RS16125 and DESACI_RS16120.
- Isopentenyldiphosphate + all-trans-Heptaprenyl diphosphate → PPi + H+ + Farnesylfarnesylgeraniol in the cytosol. rxn12008 (EC 2.5.1.-), no gene assigned. KEGG R05611.
- O2 + 2-Octaprenyl-6-methoxyphenol → H2O + 2-Octaprenyl-6-methoxy-1,4-benzoquinone in the cytosol. 2-octaprenyl-6-methoxyphenol hydroxylase, no gene assigned.
- H+ + 5-Methylthioadenosine + L-Homoserine → H2O + S-Adenosyl-L-methionine in the cytosol. S-Adenosyl-L-methionine hydrolase (EC 3.3.1.2), no gene assigned. KEGG R00175.
- H2O + 30 UDP-glucose + 30 UDP-N-acetyl-D-galactosamine → 30 UDP + 30 H+ + 30 UMP + tcam in the cytosol. TECA4S, no gene assigned.
- H2O + trdox + Peptide-L-methionine ⇌ trdrd + Peptide-L-methionine (R)-S-oxide in the cytosol. peptide-methionine:thioredoxin-disulfide S-oxidoreductase (EC 1.8.4.12), encoded by DESACI_RS12465. KEGG R07607.
- H2O2 + trdrd → 2 H2O + trdox in the cytosol. hydrogen peroxide reductase (thioredoxin) (EC 1.11.1.-), encoded by DESACI_RS16515 and DESACI_RS01840.